One subsystem of Model Exported from COBRA Toolbox (emilpaulitz/PCM), a genome-scale metabolic model of an organism or community that the file does not name: 4 reactions.

- H2O, water + 3-Cyano-L-alanine + 0.447825 prot_standard → L-Asparagine in the chloroplast. L-asparagine hydro-lyase (3-cyanoalanine-forming) (EC 3.5.5.4, 4.2.1.65), no gene assigned. Evidence and GPR from Uniprot or BRENDA
- Cysteine + Hydrogen cyanide + 0.447825 prot_standard → H+, proton + 3-Cyano-L-alanine + Hydrosulfide in the chloroplast. L-cysteine hydrogen-sulfide-lyase (adding HCN) (EC 4.4.1.9), no gene assigned. Evidence and GPR from Uniprot or BRENDA
- H+, proton + 3-Cyano-L-alanine + Hydrosulfide + 0.447825 prot_standard → Cysteine + Hydrogen cyanide in the chloroplast. L-cysteine hydrogen-sulfide-lyase (adding HCN) (reversible) (EC 4.4.1.9), no gene assigned. Evidence and GPR from Uniprot or BRENDA
Boundary reactions, chloroplast, leaves the system: Hydrogen cyanide.

Subsystem: HCN detoxification